A KEGG organism pathway
Organism: Helicobacter pylori Aklavik117 (Prokaryotes > Bacteria > Campylobacterota > Helicobacter)
The steps and any description are KEGG's general ones. This genome's genes are matched to them by orthology.

Reaction sequence 1:
1. UDP => dUDP. dUDP + Thioredoxin disulfide + H2O <=> Thioredoxin + UDP (R02018, EC 1.17.4.1). Catalysed by ribonucleoside-diphosphate reductase alpha chain: HPAKL117_03215; ribonucleoside-diphosphate reductase beta chain: nrdF (HPAKL117_05095).
2. dUDP <=> dUTP. ATP + dUDP <=> ADP + dUTP (R02331, EC 2.7.4.6). Catalysed by nucleoside-diphosphate kinase: ndk (HPAKL117_00985).
3. dUTP => dUMP. dUTP + H2O <=> dUMP + Diphosphate (R02100, EC 3.6.1.23). Catalysed by dUTP diphosphatase: dut (HPAKL117_04140).
4. dUMP => dTMP. 5,10-Methylenetetrahydrofolate + dUMP + NADPH + H+ <=> Tetrahydrofolate + dTMP + NADP+ (R06613, EC 2.1.1.148). Catalysed by thymidylate synthase (FAD): thyX (HPAKL117_07360).
5. dTMP => dTDP. ATP + dTMP <=> ADP + dTDP (R02094, EC 2.7.4.9). Catalysed by dTMP kinase: tmk (HPAKL117_07075).
6. dTDP <=> dTTP. ATP + dTDP <=> ADP + dTTP (R02093, EC 2.7.4.6). Catalysed by nucleoside-diphosphate kinase: ndk.

Reaction sequence 2:
1. UMP <=> UDP. ATP + UMP <=> ADP + UDP (R00158, EC 2.7.4.22). Catalysed by uridylate kinase: pyrH (HPAKL117_03705).
2. UDP <=> UTP. ATP + UDP <=> ADP + UTP (R00156, EC 2.7.4.6). Catalysed by nucleoside-diphosphate kinase: ndk.
3. UTP => CTP. ATP + UTP + Ammonia <=> ADP + Orthophosphate + CTP (R00571, EC 6.3.4.2). Catalysed by CTP synthase: pyrG (HPAKL117_01690). Alternatively: ATP + UTP + L-Glutamine + H2O <=> ADP + Orthophosphate + CTP + L-Glutamate (R00573, EC 6.3.4.2). Catalysed by CTP synthase: pyrG.
4. CTP <=> CDP. ATP + CDP <=> ADP + CTP (R00570, EC 2.7.4.6). Catalysed by nucleoside-diphosphate kinase: ndk.

Reaction sequence 3:
1. ADP => dADP. dADP + Thioredoxin disulfide + H2O <=> Thioredoxin + ADP (R02017, EC 1.17.4.1). Catalysed by ribonucleoside-diphosphate reductase alpha chain: HPAKL117_03215; ribonucleoside-diphosphate reductase beta chain: nrdF.
2. dADP => dATP. ATP + dADP <=> ADP + dATP (R01137, EC 2.7.4.6). Catalysed by nucleoside-diphosphate kinase: ndk.
3. New starting compound: GDP => dGDP. dGDP + Thioredoxin disulfide + H2O <=> GDP + Thioredoxin (R02019, EC 1.17.4.1). Catalysed by ribonucleoside-diphosphate reductase alpha chain: HPAKL117_03215; ribonucleoside-diphosphate reductase beta chain: nrdF.
4. dGDP => dGTP. ATP + dGDP <=> ADP + dGTP (R01857, EC 2.7.4.6). Catalysed by nucleoside-diphosphate kinase: ndk.
5. New starting compound: CDP => dCDP. dCDP + Thioredoxin disulfide + H2O <=> Thioredoxin + CDP (R02024, EC 1.17.4.1). Catalysed by ribonucleoside-diphosphate reductase alpha chain: HPAKL117_03215; ribonucleoside-diphosphate reductase beta chain: nrdF.
6. dCDP <=> dCTP. ATP + dCDP <=> ADP + dCTP (R02326, EC 2.7.4.6). Catalysed by nucleoside-diphosphate kinase: ndk.
7. New starting compound: UDP => dUDP. Reaction R02018 (HPAKL117_03215, nrdF), as in step 1 of reaction sequence 1.
8. dUDP <=> dUTP. Reaction R02331 (ndk), as in step 2 of reaction sequence 1.

Reaction sequence 4:
1. L-Glutamine => Carbamoyl phosphate. 2 ATP + L-Glutamine + HCO3- + H2O <=> 2 ADP + Orthophosphate + L-Glutamate + Carbamoyl phosphate (R00575, EC 6.3.5.5). Catalysed by carbamoyl-phosphate synthase large subunit: carB (HPAKL117_04390); carbamoyl-phosphate synthase small subunit: HPAKL117_05865.
2. Carbamoyl phosphate => N-Carbamoyl-L-aspartate. Carbamoyl phosphate + L-Aspartate <=> Orthophosphate + N-Carbamoyl-L-aspartate (R01397, EC 2.1.3.2). Catalysed by aspartate carbamoyltransferase catalytic subunit: pyrB (HPAKL117_01775).
3. N-Carbamoyl-L-aspartate <=> (S)-Dihydroorotate. (S)-Dihydroorotate + H2O <=> N-Carbamoyl-L-aspartate (R01993, EC 3.5.2.3). Catalysed by dihydroorotase: HPAKL117_01325, HPAKL117_02745.
4. (S)-Dihydroorotate <=> Orotate. (S)-Dihydroorotate + Quinone <=> Orotate + Hydroquinone (R01868, EC 1.3.5.2). Catalysed by dihydroorotate dehydrogenase: HPAKL117_02130.
5. Orotate + 5-Phospho-alpha-D-ribose 1-diphosphate <=> Orotidine 5'-phosphate. Orotidine 5'-phosphate + Diphosphate <=> Orotate + 5-Phospho-alpha-D-ribose 1-diphosphate (R01870, EC 2.4.2.10). Catalysed by orotate phosphoribosyltransferase: pyrE (HPAKL117_05965).
6. Orotidine 5'-phosphate => UMP. Orotidine 5'-phosphate <=> UMP + CO2 (R00965, EC 4.1.1.23). Catalysed by orotidine-5'-phosphate decarboxylase: HPAKL117_00025.

Further reactions:
  UMP => Uridine. UMP + H2O <=> Uridine + Orthophosphate (R00963, EC 3.1.3.5). Catalysed by 5'/3'-nucleotidase: surE (HPAKL117_04445).
  dUMP => dUDP. ATP + dUMP <=> ADP + dUDP (R02098, EC 2.7.4.9). Catalysed by dTMP kinase: tmk.
  dUMP => Deoxyuridine. dUMP + H2O <=> Deoxyuridine + Orthophosphate (R02102, EC 3.1.3.5). Catalysed by 5'/3'-nucleotidase: surE.
  dTMP => Thymidine. dTMP + H2O <=> Thymidine + Orthophosphate (R01569, EC 3.1.3.5). Catalysed by 5'/3'-nucleotidase: surE.
  dTTP => dTMP. dTTP + H2O <=> dTMP + Diphosphate (R11323, EC 3.6.1.-). Catalysed by nucleoside triphosphate pyrophosphatase: HPAKL117_05880.
  UTP => UMP. UTP + H2O <=> UMP + Diphosphate (R00662, EC 3.6.1.-). Catalysed by nucleoside triphosphate pyrophosphatase: HPAKL117_05880.
  CTP => CMP. CTP + H2O <=> CMP + Diphosphate (R00515, EC 3.6.1.-). Catalysed by nucleoside triphosphate pyrophosphatase: HPAKL117_05880.
  CMP => Cytidine. CMP + H2O <=> Cytidine + Orthophosphate (R00511, EC 3.1.3.5). Catalysed by 5'/3'-nucleotidase: surE.
  dCMP => Deoxycytidine. dCMP + H2O <=> Deoxycytidine + Orthophosphate (R01664, EC 3.1.3.5). Catalysed by 5'/3'-nucleotidase: surE.
  2'-Deoxy-5-hydroxymethylcytidine-5'-diphosphate => 2'-Deoxy-5-hydroxymethylcytidine-5'-triphosphate. 2'-Deoxy-5-hydroxymethylcytidine-5'-diphosphate + ATP <=> 2'-Deoxy-5-hydroxymethylcytidine-5'-triphosphate + ADP (R00139, EC 2.7.4.6). Catalysed by nucleoside-diphosphate kinase: ndk.
  dCTP => dUTP. dCTP + H2O <=> dUTP + Ammonia (R02325, EC 3.5.4.13). Catalysed by dCTP deaminase: dcd (HPAKL117_05060).
  2',3'-Cyclic UMP => 3'-UMP. 2',3'-Cyclic UMP + H2O <=> 3'-UMP (R03538, EC 3.1.4.16). Catalysed by 2',3'-cyclic-nucleotide 2'-phosphodiesterase / 3'-nucleotidase: HPAKL117_00505.
  3'-UMP => Uridine. 3'-UMP + H2O <=> Uridine + Orthophosphate (R01877, EC 3.1.3.6). Catalysed by 2',3'-cyclic-nucleotide 2'-phosphodiesterase / 3'-nucleotidase: HPAKL117_00505; 5'/3'-nucleotidase: surE.
  2',3'-Cyclic CMP => 3'-CMP. 2',3'-Cyclic CMP + H2O <=> 3'-CMP (R03929, EC 3.1.4.16). Catalysed by 2',3'-cyclic-nucleotide 2'-phosphodiesterase / 3'-nucleotidase: HPAKL117_00505.
  3'-CMP => Cytidine. 3'-CMP + H2O <=> Cytidine + Orthophosphate (R02370, EC 3.1.3.6). Catalysed by 2',3'-cyclic-nucleotide 2'-phosphodiesterase / 3'-nucleotidase: HPAKL117_00505; 5'/3'-nucleotidase: surE.

The pathway described above: Pyrimidine metabolism - Helicobacter pylori Aklavik117
KEGG pathway hpya00240
Class: Metabolism > Nucleotide metabolism

Modules complete in this genome:
  Pyrimidine ribonucleotide biosynthesis, UMP => UDP/UTP,CDP/CTP (M00052)
  Deoxyribonucleotide biosynthesis, ADP/GDP/CDP/UDP => dATP/dGTP/dCTP/dUTP (M00053)
  Pyrimidine deoxyribonucleotide biosynthesis, UDP => dTTP (M00938)
